One subsystem of AGORA2 Escherichia coli 2730350, a genome-scale metabolic model of Escherichia coli 2730350, version 2.01: 12 reactions and 25 genes.

1. Alanyl Aminopeptidase (Cys-Gly), EC 3.4.11.1, 3.4.11.2, 3.4.11.23, 3.4.13.-, 3.4.13.18
   L-cysteinylglycine + Water => L-cysteine + Glycine  (cytosol)
   Genes: (EC2730350_RS00770 or WP_001018194.1) or EC2730350_RS22300 or (EC2730350_RS12090 or EC2730350_RS12085) or EC2730350_RS04835 or EC2730350_RS01130 or EC2730350_RS04220 or (WP_000133582.1 or EC2730350_RS12785) or (EC2730350_RS22780 or EC2730350_RS04220)
   Rhea 28786; KEGG R00899; MetaNetX MNXR95828

2. Gamma-Glutamylcysteine Synthetase, EC 6.3.2.2
   ATP + L-cysteine + L-glutamate => ADP + gamma-L-Glutamyl-L-cysteine + proton + hydrogenphosphate  (cytosol)
   Genes: WP_001391159.1 or EC2730350_RS13565 or WP_001392544.1
   Rhea 13288; KEGG R00894; MetaNetX MNXR100074

3. Glutathione Synthetase, EC 6.3.2.3
   ATP + gamma-L-Glutamyl-L-cysteine + Glycine => ADP + Reduced glutathione + proton + hydrogenphosphate  (cytosol)
   Genes: EC2730350_RS15015 or WP_000593273.1
   Rhea 13560; KEGG R00497; MetaNetX MNXR100450

4. Glutathione: 15-HPETE oxidoreductase
   15(S)-HPETE(1-) + 2 Reduced glutathione <=> Oxidized glutathione + Water + (15S)-15-Hydroxy-5,8,11-cis-13-trans-eicosatetraenoate  (cytosol)
   Genes: EC2730350_RS08625 or WP_001154187.1

5. glutathione disulfide reductase, EC 1.8.1.7
   2 Reduced glutathione + Nicotinamide adenine dinucleotide phosphate <=> Oxidized glutathione + proton + Nicotinamide adenine dinucleotide phosphate - reduced  (cytosol)
   Genes: EC2730350_RS17950 or WP_001392781.1
   MetaNetX MNXR2826

6. Glutathione Peroxidase, EC 1.11.1.9
   2 Reduced glutathione + Hydrogen peroxide => Oxidized glutathione + 2 Water  (cytosol)
   Genes: (EC2730350_RS08625 or WP_001154187.1) or (WP_001154187.1 or EC2730350_RS08625)
   MetaNetX MNXR2828

7. Glutathione:poly(4-glutamyl-cysteinyl)glycine 4-glutamylcysteinyltransferase
   (gamma-Glutamylcysteine)n-glycine + Reduced glutathione <=> [Glu(-Cys)]n+1-Gly + Glycine  (cytosol)
   Genes: WP_024169491.1

8. 5-Oxoproline Amidohydrolase (ATP-Hydrolysing) (Ir), EC 3.5.2.9
   5-oxoprolinate + ATP + 2 Water => ADP + L-glutamate + proton + hydrogenphosphate  (cytosol)
   Genes: WP_000105566.1 or EC2730350_RS14945
   MetaNetX MNXR33124

9. (5-Glutamyl)-peptide:amino-acid 5-glutamyltransferase, EC 2.3.2.2
   L-3-Cyanoalanine + L-glutamate + proton <=> gamma-Glutamyl-beta-cyanoalanine + Water  (cytosol)
   Genes: EC2730350_RS17680
   MetaNetX MNXR74185

10. (5-Glutamyl)-peptide:amino-acid 5-glutamyltransferase, EC 2.3.2.2
   L-3-Cyanoalanine + L-glutamate + 2 proton => gamma-Glutamyl-3-aminopropiononitrile + Carbon dioxide + Water  (cytosol)
   Genes: EC2730350_RS17680
   MetaNetX MNXR79647

11. Gamma-glutamyltransferase, EC 2.3.2.2
   L-cysteinylglycine + L-glutamate => Reduced glutathione + Water  (cytosol)
   Genes: EC2730350_RS17680
   MetaNetX MNXR31648

12. trypanothione:hydroperoxide oxidoreductase
   N1,N8-Bis(glutathionyl)spermidine + Hydroperoxide <=> Water + ROH + Trypanothione disulfide  (cytosol)
   Genes: WP_001392475.1

Genes: EC2730350_RS17680, EC2730350_RS00770, WP_001018194.1, EC2730350_RS22300, EC2730350_RS12090, EC2730350_RS12085, EC2730350_RS04835, EC2730350_RS01130, EC2730350_RS04220, WP_000133582.1, EC2730350_RS12785, EC2730350_RS22780, WP_001391159.1, EC2730350_RS13565, WP_001392544.1, EC2730350_RS08625, WP_001154187.1, EC2730350_RS17950, WP_001392781.1, EC2730350_RS15015, WP_000593273.1, WP_000105566.1, EC2730350_RS14945, WP_024169491.1, WP_001392475.1

Subsystem: Glutathione metabolism